phosphopantothenate biosynthesis I in an organism or community that the file does not name
Subsystem of GCA_000020225.1 (dienerlab/2026_strain_course), a genome-scale metabolic model of an organism or community that the file does not name. It holds 7 reactions and 4 genes.

reaction | equation | compartment | EC | gene rule | PMID
2-dehydropantoate formaldehyde-lyase (3-methyl-2-oxobutanoate-forming) | Formaldehyde + 3-Methyl-2-oxobutanoate -> 2-Dehydropantoate | cytosol | 2.1.2.11 | CP001071_1_255 | -
5,10-Methylenetetrahydrofolate:3-methyl-2-oxobutanoate hydroxymethyltransferase | H2O + 5-10-Methylenetetrahydrofolate + 3-Methyl-2-oxobutanoate <-> Tetrahydrofolate + 2-Dehydropantoate | cytosol | 2.1.2.11 | CP001071_1_255 | -
(R)-Pantoate:NADP+ 2-oxidoreductase | NADP + Pantoate <-> H+ + NADPH + 2-Dehydropantoate | cytosol | 1.1.1.169 | CP001071_1_1870 | -
(R)-Pantoate:beta-alanine ligase (AMP-forming) | ATP + beta-Alanine + Pantoate -> PPi + 2 H+ + AMP + PAN | cytosol | 6.3.2.1 | CP001071_1_406 | -
ATP:pantothenate 4'-phosphotransferase | ATP + PAN -> H+ + ADP + 4-phosphopantothenate | cytosol | 2.7.1.33 | CP001071_1_978 | -
ATP:pantothenate 4'-phosphotransferase | ATP + Pantetheine -> H+ + ADP + Phosphopantetheine | cytosol | 2.7.1.33 | CP001071_1_978 | -
ATP:pantothenate 4'-phosphotransferase | ATP + N-Pantothenoylcysteine -> H+ + ADP + (R)-4'-Phosphopantothenoyl-L-cysteine | cytosol | 2.7.1.33 | CP001071_1_978 | -

Genes: CP001071_1_255, CP001071_1_1870, CP001071_1_406, CP001071_1_978